Cardiolipin Biosynthesis CL(14:0/14:1(9Z)/14:1(11Z)/18:1(9Z)) (PW008473)

Organism: Saccharomyces cerevisiae S288C
Source: YMDB

Proteins
Probable 1-acyl-sn-glycerol-3-phosphate acyltransferase (SLC1, YDL052C, P33333); Glycerol-3-phosphate O-acyltransferase 1 (GPT1, YBL011W, P32784); Glycerol-3-phosphate O-acyltransferase 2 (GPT2, YKR067W, P36148); Lysophospholipid acyltransferase (ALE1, YOR175C, Q08548); CDP-diacylglycerol--glycerol-3-phosphate 3-phosphatidyltransferase (PGS1, YCL004W, P25578); Phosphatidate cytidylyltransferase (CDS1, YBR029C, P38221); Cardiolipin synthase (CRD1, YDL142C, Q07560); Lipase 5 (TGL5, YOR081C, Q12043); Lipase 4 (TGL4, YKR089C, P36165); Phosphatidylglycerophosphatase GEP4, mitochondrial (GEP4, YHR100C, P38812); Taz1p (N1NWI7); Cld1p (N1P9W4); Mitochondrial distribution and morphology protein 35 (MDM35, YKL053C-A, O60200); Mitochondrial distribution and morphology protein 10 (MDM10, YAL010C, P18409); Maintenance of mitochondrial morphology protein 1 (MMM1, YLL006W, P41800); Mitochondrial distribution and morphology protein 34 (MDM34, YGL219C, P53083); Phosphatidate cytidylyltransferase, mitochondrial (TAM41, YGR046W, P53230); Protein UPS1, mitochondrial (UPS1, YLR193C, Q05776); Lysophosphatidic acid:oleoyl-CoA acyltransferase 1 (LOA1, YPR139C, Q06508); Mitochondrial distribution and morphology protein 12 (MDM12, YOL009C, Q92328)

Metabolites
Coenzyme A; Glycerol 3-phosphate; Pyrophosphate; LPA(16:0/0:0); Cytidine triphosphate; Palmityl-CoA; Dihydroxyacetone phosphate; Cytidine monophosphate; NADPH; NADP; hexadec-2-enoyl-CoA; palmitoyl-CoA; hydron; water; phosphate; PA(16:0/16:1(9Z)); CL(14:0/14:1(9Z)/14:1(11Z)/18:1(9Z)); 1-MLCL(0:0/16:0/16:0/16:0); 2-MLCL(16:0/16:0/16:0/0:0); CDP-DG(14:0/14:1(9Z)); CDP-DG(14:1(11Z)/18:1(9Z)); PA(14:0/14:1(9Z)); PGP(16:0/16:0); PG(16:0/16:0); Glycerone phosphate

Reactions of these enzymes among the pathway's metabolites
1. PA(14:0/14:1(9Z)) + Hydrogen Ion + Cytidine triphosphate => Pyrophosphate + CDP-DG(14:0/14:1(9Z)); enzyme: Phosphatidate cytidylyltransferase (CDS1), Phosphatidate cytidylyltransferase, mitochondrial (TAM41)
2. CDP-DG(14:0/14:1(9Z)) + Glycerol 3-phosphate => PGP(16:0/16:0) + Hydrogen Ion + Cytidine monophosphate; enzyme: CDP-diacylglycerol--glycerol-3-phosphate 3-phosphatidyltransferase (PGS1)
3. PGP(16:0/16:0) + water => phosphate + PG(16:0/16:0); enzyme: Phosphatidylglycerophosphatase GEP4, mitochondrial (GEP4)
4. PG(16:0/16:0) + CDP-DG(14:1(11Z)/18:1(9Z)) => Cytidine monophosphate + Hydrogen Ion + CL(14:0/14:1(9Z)/14:1(11Z)/18:1(9Z)); enzyme: Cardiolipin synthase (CRD1)
5. CL(14:0/14:1(9Z)/14:1(11Z)/18:1(9Z)) => 1-MLCL(0:0/16:0/16:0/16:0); enzyme: Cld1p (N1P9W4)
6. 2-MLCL(16:0/16:0/16:0/0:0) => CL(14:0/14:1(9Z)/14:1(11Z)/18:1(9Z)); enzyme: Taz1p (N1NWI7)